Pentose and Glucuronate Interconversions in Mus musculus
Subsystem of RAW264_7_withacetate_lactate (mabouelkheirdepauw/modelwithlactateandacetate), a genome-scale metabolic model of Mus musculus. It holds 6 reactions and 2 genes.

1. L-gulonate 3-dehydrogenase (GULN3D), EC 1.1.1.45
   L-Gulonate + Nicotinamide adenine dinucleotide <-> 3-Dehydro-L-gulonate + H+ + Nicotinamide adenine dinucleotide - reduced  (cytoplasm)

2. Dehydro-L-gulonate decarboxylase (DGULND), EC 4.1.1.34
   3-Dehydro-L-gulonate + H+ <-> CO2 + L-Xylulose  (cytoplasm)

3. Xylulose reductase (XYLUR), EC 1.1.1.10
   H+ + Nicotinamide adenine dinucleotide phosphate - reduced + L-Xylulose <-> Nicotinamide adenine dinucleotide phosphate + Xylitol  (cytoplasm)
   Genes: Dcxr

4. XYLTD_Dr
   Nicotinamide adenine dinucleotide + Xylitol <-> H+ + Nicotinamide adenine dinucleotide - reduced + D-Xylulose  (cytoplasm)

5. Xylulokinase (XYLK), EC 2.7.1.17
   ATP + D-Xylulose -> ADP + H+ + D-Xylulose 5-phosphate  (cytoplasm)
   Genes: Xylb

6. Gulonate dehydrogenase, endoplasmic reticulum (GULNDer), EC 1.1.1.19, 1.1.1.2
   D-Glucuronate + H+ + Nicotinamide adenine dinucleotide phosphate - reduced <-> L-Gulonate + Nicotinamide adenine dinucleotide phosphate  (endoplasmic_reticulum)

Genes: Xylb, Dcxr